Glycine, serine and threonine metabolism in Fusobacterium sp. clos 1 1 (metagenomic species pangenome msp_0956)
Subsystem of Gut microbiome atlas model msp_0956, a genome-scale metabolic model of Fusobacterium sp. clos 1 1 (metagenomic species pangenome msp_0956). It holds 16 reactions.
The model file names no subsystems; reactions are grouped by the subsystem or pathway that their identifiers have in BiGG, VMH, KEGG or MetaCyc, so a group may be only a fragment of its pathway.

1. ATP:L-aspartate 4-phosphotransferase (rxn00337), EC 2.7.2.4
   ATP + L-Aspartate + H+ ⇌ ADP + 4-Phospho-L-aspartate  (cytosol)

2. L-Aspartate-4-semialdehyde:NADP+ oxidoreductase (phosphorylating) (rxn01643), EC 1.2.1.11
   NADP + Phosphate + L-Aspartate4-semialdehyde ⇌ NADPH + 4-Phospho-L-aspartate  (cytosol)

3. Sarcosine:oxygen oxidoreductase (demethylating) (rxn00433), EC 1.5.3.1
   H2O + O2 + Sarcosine → H2O2 + Glycine + Formaldehyde  (cytosol)

4. Glycine:2-oxoglutarate aminotransferase (rxn00275), EC 2.6.1.4
   2-Oxoglutarate + Glycine ⇌ L-Glutamate + Glyoxalate  (cytosol)

5. L-2,4-diaminobutyrate:2-oxoglutarate 4-aminotransferase (rxn04786), EC 2.6.1.76
   L-Glutamate + L-Aspartate4-semialdehyde ⇌ 2-Oxoglutarate + L-2,4-Diaminobutyrate  (cytosol)

6. L-2,4-diaminobutanoate carboxy-lyase (rxn07465), EC 4.1.1.86
   H+ + L-2,4-Diaminobutyrate → CO2 + 1,3-Propanediamine  (cytosol)

7. L-Serine:glyoxylate aminotransferase (rxn00424), EC 2.6.1.45
   Glyoxalate + L-Serine ⇌ Glycine + Hydroxypyruvate  (cytosol)

8. L-Threonine acetaldehyde-lyase (rxn00541), EC 4.1.2.5
   Glycine + Acetaldehyde → L-Threonine  (cytosol)

9. L-threonine ammonia-lyase (rxn00737), EC 4.3.1.19
   L-Threonine → NH3 + 2-Oxobutyrate  (cytosol)

10. 5,10-Methylenetetrahydrofolate:glycine hydroxymethyltransferase (rxn00692), EC 2.1.2.1
   H2O + Glycine + 5-10-Methylenetetrahydrofolate ⇌ L-Serine + Tetrahydrofolate  (cytosol)

11. L-serine ammonia-lyase (rxn00165), EC 4.2.1.13, 4.3.1.15, 4.3.1.17, 4.3.1.19
   L-Serine → NH3 + Pyruvate  (cytosol)

12. L-Serine:pyruvate aminotransferase (rxn00422), EC 2.6.1.51
   Pyruvate + L-Serine ⇌ L-Alanine + Hydroxypyruvate  (cytosol)

13. CDPdiacylglycerol:L-serine 3-O-phosphatidyltransferase (rxn06044), EC 2.7.8.8
   L-Serine + CDP-diacylglycerol → CMP + H+ + ps_BS  (cytosol)

14. 3-Phospho-D-glycerate:NAD+ 2-oxidoreductase (rxn01101), EC 1.1.1.95
   NADH + H+ + 3-Phosphonooxypyruvate → NAD + 3-Phosphoglycerate  (cytosol)

15. ATP:L-homoserine O-phosphotransferase (rxn01300), EC 2.7.1.39
   ATP + L-Homoserine → ADP + O-Phospho-L-homoserine  (cytosol)

16. L-Allothreonine acetaldehyde-lyase (rxn04142), EC 4.1.2.5
   L-Allothreonine → Glycine + Acetaldehyde  (cytosol)